5-aminoimidazole ribonucleotide biosynthesis II in Enterobacter hormaechei
Subsystem of Enterobacter-Hormaechei (paromita98/RECONSTRUCTION-OF-GENOME-SCALE-METABOLIC-MODEL), a genome-scale metabolic model of Enterobacter hormaechei. It holds 4 reactions and 3 genes.

- H2O + L-Glutamine + PRPP -> PPi + H+ + L-Glutamate + 5-Phosphoribosylamine in the cytosol. 5-phosphoribosylamine:diphosphate phospho-alpha-D-ribosyltransferase (glutamate-amidating) (EC 2.4.2.14), encoded by NZ_CP035385_1_3316926_3315412. KEGG R01072; MetaNetX MNXR100287.
- ATP + Glycine + 5-Phosphoribosylamine -> Phosphate + H+ + ADP + GAR in the cytosol. 5-Phospho-D-ribosylamine:glycine ligase (ADP-forming) (EC 6.3.4.13, 6.3.1.3), encoded by NZ_CP035385_1_272925_271645. KEGG R04144; MetaNetX MNXR103139.
- H2O + ATP + L-Glutamine + N-Formyl-GAR -> Phosphate + H+ + ADP + L-Glutamate + 5'-Phosphoribosylformylglycinamidine in the cytosol. 5'-Phosphoribosylformylglycinamide:L-glutamine amido-ligase (ADP-forming) (EC 6.3.5.3), no gene assigned. MetaNetX MNXR108904.
- ATP + 5'-Phosphoribosylformylglycinamidine -> Phosphate + H+ + ADP + AIR in the cytosol. 2-(Formamido)-N1-(5-phosphoribosyl)acetamidine cyclo-ligase (ADP-forming) (EC 6.3.3.1), encoded by NZ_CP035385_1_3422983_3424011. MetaNetX MNXR108734.